One subsystem of Lactobacillus rhamnosus strain 943_LRHA (Tjmoutinho/Lactobacillus), a genome-scale metabolic model of Lacticaseibacillus rhamnosus: 20 reactions and 22 genes.
The model file names no subsystems; reactions are grouped by the subsystem or pathway that their identifiers have in BiGG, VMH, KEGG or MetaCyc, so a group may be only a fragment of its pathway.

1. ATP:L-aspartate 4-phosphotransferase, EC 2.7.2.4
   ATP + L-Aspartate <=> ADP + 4-Phospho-L-aspartate  (cytosol)
   Genes: 47715__SBML_DOTvSBML_DOT__peg_._1016 or 47715__SBML_DOTvSBML_DOT__peg_._720

2. L-Aspartate-4-semialdehyde:NADP+ oxidoreductase (phosphorylating), EC 1.2.1.11
   NADPH + H+ + 4-Phospho-L-aspartate => NADP + Phosphate + L-Aspartate4-semialdehyde  (cytosol)
   Genes: 47715__SBML_DOTvSBML_DOT__peg_._1014 or 47715__SBML_DOTvSBML_DOT__peg_._1014

3. L-Homoserine:NAD+ oxidoreductase, EC 1.1.1.3
   NAD + L-Homoserine <=> NADH + H+ + L-Aspartate4-semialdehyde  (cytosol)
   Genes: 47715__SBML_DOTvSBML_DOT__peg_._719 or 47715__SBML_DOTvSBML_DOT__peg_._719

4. L-Homoserine:NADP+ oxidoreductase, EC 1.1.1.3
   NADP + L-Homoserine <=> NADPH + H+ + L-Aspartate4-semialdehyde  (cytosol)
   Genes: 47715__SBML_DOTvSBML_DOT__peg_._719 or 47715__SBML_DOTvSBML_DOT__peg_._719

5. ATP:(R)-glycerate 3-phosphotransferase, EC 2.7.1.31
   ATP + Glycerate <=> ADP + H+ + 3-Phosphoglycerate  (cytosol)
   Genes: 47715__SBML_DOTvSBML_DOT__peg_._894

6. 3-Phospho-D-glycerate:NAD+ 2-oxidoreductase, EC 1.1.1.95
   NAD + 3-Phosphoglycerate <=> NADH + H+ + 3-Phosphonooxypyruvate  (cytosol)
   Genes: 47715__SBML_DOTvSBML_DOT__peg_._2301 or 47715__SBML_DOTvSBML_DOT__peg_._2423 or 47715__SBML_DOTvSBML_DOT__peg_._3064

7. D-Glycerate:NADP+ 2-oxidoreductase, EC 1.1.1.79, 1.1.1.81
   NADP + Glycerate <=> NADPH + H+ + Hydroxypyruvate  (cytosol)
   Genes: 47715__SBML_DOTvSBML_DOT__peg_._791 or 47715__SBML_DOTvSBML_DOT__peg_._791

8. D-Glycerate:NAD+ 2-oxidoreductase, EC 1.1.1.26, 1.1.1.29, 1.1.1.81
   NAD + Glycerate <=> NADH + H+ + Hydroxypyruvate  (cytosol)
   Genes: 47715__SBML_DOTvSBML_DOT__peg_._791 or 47715__SBML_DOTvSBML_DOT__peg_._791 or 47715__SBML_DOTvSBML_DOT__peg_._791

9. ATP:L-homoserine O-phosphotransferase, EC 2.7.1.39
   ATP + L-Homoserine <=> ADP + H+ + O-Phospho-L-homoserine  (cytosol)
   Genes: 47715__SBML_DOTvSBML_DOT__peg_._717

10. O-phospho-L-homoserine phosphate-lyase (adding water;L-threonine-forming), EC 4.2.3.1, 4.2.99.2
   H2O + O-Phospho-L-homoserine => Phosphate + L-Threonine  (cytosol)
   Genes: 47715__SBML_DOTvSBML_DOT__peg_._718

11. rxn12191, EC 1.1.1.-, 1.1.1.1
   NADP + Choline <=> NADPH + H+ + Betaine aldehyde  (cytosol)
   Genes: 47715__SBML_DOTvSBML_DOT__peg_._1379 or 47715__SBML_DOTvSBML_DOT__peg_._2267

12. choline dehydrogenase, EC 1.1.1.1
   NAD + Choline <=> NADH + H+ + Betaine aldehyde  (cytosol)
   Genes: 47715__SBML_DOTvSBML_DOT__peg_._1379 or 47715__SBML_DOTvSBML_DOT__peg_._2267

13. L-cystathionine cysteine-lyase (deaminating; 2-oxobutanoate-forming), EC 4.4.1.1
   H2O + Cystathionine => NH3 + L-Cysteine + 2-Oxobutyrate  (cytosol)
   Genes: 47715__SBML_DOTvSBML_DOT__peg_._915

14. S-Adenosyl-L-methionine:glycine N-methyltransferase, EC 2.1.1.156, 2.1.1.162, 2.1.1.20
   S-Adenosyl-homocysteine + H+ + Sarcosine => S-Adenosyl-L-methionine + Glycine  (cytosol)

15. 5,10-Methylenetetrahydrofolate:glycine hydroxymethyltransferase, EC 2.1.2.1
   H2O + Glycine + 5-10-Methylenetetrahydrofolate <=> L-Serine + Tetrahydrofolate  (cytosol)
   Genes: 47715__SBML_DOTvSBML_DOT__peg_._1192

16. L-serine ammonia-lyase, EC 4.2.1.13, 4.3.1.17, 4.3.1.19
   L-Serine => NH3 + Pyruvate  (cytosol)
   Genes: 47715__SBML_DOTvSBML_DOT__peg_._2794 and 47715__SBML_DOTvSBML_DOT__peg_._2795

17. L-serine hydro-lyase [adding 1-C-(indol-3-yl)glycerol 3-phosphate; L-tryptophan and glyceraldehyde-3-phosphate-forming], EC 4.2.1.20
   L-Serine + Indoleglycerol phosphate => H2O + L-Tryptophan + Glyceraldehyde3-phosphate  (cytosol)
   Genes: 47715__SBML_DOTvSBML_DOT__peg_._1657 and 47715__SBML_DOTvSBML_DOT__peg_._1658

18. S-aminomethyldihydrolipoylprotein:(6S)-tetrahydrofolate aminomethyltransferase (ammonia-forming), EC 2.1.2.10
   Tetrahydrofolate + S-Aminomethyldihydrolipoylprotein => NH3 + 5-10-Methylenetetrahydrofolate + Dihydrolipolprotein  (cytosol)
   Genes: 47715__SBML_DOTvSBML_DOT__peg_._1945 or 47715__SBML_DOTvSBML_DOT__peg_._339

19. dihydrolipoylprotein:NAD+ oxidoreductase, EC 1.8.1.4
   NAD + Dihydrolipolprotein <=> NADH + H+ + Lipoylprotein  (cytosol)
   Genes: 47715__SBML_DOTvSBML_DOT__peg_._1945 or 47715__SBML_DOTvSBML_DOT__peg_._1945

20. L-Arginine:glycine amidinotransferase, EC 2.1.4.1
   Glycine + L-Arginine <=> Ornithine + Glycocyamine  (cytosol)
   Genes: 47715__SBML_DOTvSBML_DOT__peg_._1031

Subsystem: Glycine, serine and threonine metabolism